Cardiolipin Biosynthesis CL(i-12:0/i-17:0/i-15:0/i-21:0) (SMP0052855, PW053763)

Organism: Homo sapiens
Category: Disease

Description:
Cardiolipin (CL) is an important component of the inner mitochondrial membrane where it constitutes about 20% of the total lipid composition. It is essential for the optimal function of numerous enzymes that are involved in mitochondrial energy metabolism. (Wikipedia) Cardiolipin biosynthesis occurs mainly in the mitochondria, but there also exists an alternative synthesis route for CDP-diacylglycerol that takes place in the endoplasmic reticulum. This second route may supplement this pathway. All membrane-localized enzymes are coloured dark green in the image. First, dihydroxyacetone phosphate (or glycerone phosphate) from glycolysis is used by the cytosolic enzyme glycerol-3-phosphate dehydrogenase [NAD(+)] to synthesize sn-glycerol 3-phosphate. Second, the mitochondrial outer membrane enzyme glycerol-3-phosphate acyltransferase esterifies an acyl-group to the sn-1 position of sn-glycerol 3-phosphate to form 1-acyl-sn-glycerol 3-phosphate (lysophosphatidic acid or LPA). Third, the enzyme 1-acyl-sn-glycerol-3-phosphate acyltransferase converts LPA into phosphatidic acid (PA or 1,2-diacyl-sn-glycerol 3-phosphate) by esterifying an acyl-group to the sn-2 position of the glycerol backbone. PA is then transferred to the inner mitochondrial membrane to continue cardiolipin synthesis. Fourth, magnesium-dependent phosphatidate cytidylyltransferase catalyzes the conversion of PA into CDP-diacylglycerol. Fifth, CDP-diacylglycerol--glycerol-3-phosphate 3-phosphatidyltransferase synthesizes phosphatidylglycerophosphate (PGP). Sixth, phosphatidylglycerophosphatase and protein-tyrosine phosphatase dephosphorylates PGP to form phosphatidylglycerol (PG). Last, cardiolipin synthase catalyzes the synthesis of cardiolipin by transferring a phosphatidyl group from a second CDP-diacylglycerol to PG. It requires a divalent metal cation cofactor. Newly synthesized cardiolipins undergo remodeling, a process carried out by the enzyme tafazzin. A mutated tafazzin gene disrupts this post-synthetic remodeling and causes Barth syndrome (BTHS), an X-linked human disease (PMID: 16973164). BTHS patients seem to lack acyl specificity and consequently, many potential cardiolipin species can exist (PMID: 16226238).

Reactions:
1. NADH + Dihydroxyacetone phosphate + Hydrogen Ion => NAD + Glycerol 3-phosphate; catalyst: Glycerol-3-phosphate dehydrogenase [NAD(+)], cytoplasmic (GPD1)
2. Isododecanoyl-CoA + Glycerol 3-phosphate => Coenzyme A + LPA(i-12:0/0:0); catalyst: Glycerol-3-phosphate acyltransferase 1, mitochondrial (GPAM)
3. LPA(i-12:0/0:0) + Isoheptadecanoyl-CoA => Coenzyme A + PA(i-12:0/i-17:0); catalyst: 1-acyl-sn-glycerol-3-phosphate acyltransferase epsilon (AGPAT5)
4. Cytidine triphosphate + PA(i-12:0/i-17:0) => CDP-DG(i-12:0/i-17:0) + Pyrophosphate; catalyst: Phosphatidate cytidylyltransferase 2 (CDS2); EC 2.7.7.41
5. CDP-DG(i-12:0/i-17:0) + Glycerol 3-phosphate => Cytidine monophosphate + PGP(i-12:0/i-17:0); catalyst: CDP-diacylglycerol--glycerol-3-phosphate 3-phosphatidyltransferase, mitochondrial (PGS1); EC 2.7.8.5
6. PGP(i-12:0/i-17:0) + Water => PG(i-12:0/i-17:0) + Phosphate; catalyst: Phosphatidylglycerophosphatase and protein-tyrosine phosphatase 1 (PTPMT1)
7. CDP-DG(i-15:0/i-21:0) + PG(i-12:0/i-17:0) => Cytidine monophosphate + CL(i-12:0/i-17:0/i-15:0/i-21:0); catalyst: Cardiolipin synthase (CRLS1)

Linked pathways:
Glycolysis via Dihydroxyacetone phosphate

Proteins:
Phosphatidate cytidylyltransferase 2 (CDS2, O95674); Cardiolipin synthase (CRLS1, Q9UJA2); CDP-diacylglycerol--glycerol-3-phosphate 3-phosphatidyltransferase, mitochondrial (PGS1, Q32NB8); Glycerol-3-phosphate acyltransferase 1, mitochondrial (GPAM, Q9HCL2); Glycerol-3-phosphate dehydrogenase [NAD(+)], cytoplasmic (GPD1, P21695); Phosphatidylglycerophosphatase and protein-tyrosine phosphatase 1 (PTPMT1, Q8WUK0); 1-acyl-sn-glycerol-3-phosphate acyltransferase epsilon (AGPAT5, Q9NUQ2)

Metabolites:
CDP-DG(i-12:0/i-17:0); CDP-DG(i-15:0/i-21:0); CL(i-12:0/i-17:0/i-15:0/i-21:0); Coenzyme A; Cytidine monophosphate; Cytidine triphosphate; Dihydroxyacetone phosphate; Glycerol 3-phosphate; Hydrogen Ion; Isododecanoyl-CoA; Isoheptadecanoyl-CoA; LPA(i-12:0/0:0); NAD; NADH; PA(i-12:0/i-17:0); PG(i-12:0/i-17:0); PGP(i-12:0/i-17:0); Phosphate; Pyrophosphate; Water

References:
PMID 16678169, PMID 21173190, PMID 22409430, PMID 18238778, PMID 16460752, PMID 24549054, PMID 7772607, PMID 14702039, PMID 17974005